Phosphatidylethanolamine Biosynthesis PE(20:4(8Z,11Z,14Z,17Z)/22:4(7Z,10Z,13Z,16Z)) (SMP0071659, PW072675)

Organism: Mus musculus
Category: Metabolic
Propagated by homology from PW016472

Reactions and transport
1. Ethanolamine + Adenosine triphosphate => Adenosine diphosphate + Hydrogen Ion + O-Phosphoethanolamine; enzyme: Choline kinase alpha (Chka); EC 2.7.1.82
2. Cytidine triphosphate + O-Phosphoethanolamine => CDP-Ethanolamine + Pyrophosphate; enzyme: Ethanolamine-phosphate cytidylyltransferase (Pcyt2); EC 2.7.7.14
3. CDP-Ethanolamine + DG(20:4(8Z,11Z,14Z,17Z)/22:4(7Z,10Z,13Z,16Z)/0:0) => Cytidine monophosphate + PE(20:4(8Z,11Z,14Z,17Z)/22:4(7Z,10Z,13Z,16Z)); enzyme: Choline/ethanolaminephosphotransferase 1 (Cept1)
4. Transport: PE(20:4(8Z,11Z,14Z,17Z)/22:4(7Z,10Z,13Z,16Z)) [Endoplasmic Reticulum Membrane] => PE(20:4(8Z,11Z,14Z,17Z)/22:4(7Z,10Z,13Z,16Z)) [Mitochondrial Inner Membrane]
5. PC(20:4(8Z,11Z,14Z,17Z)/22:4(7Z,10Z,13Z,16Z)) + L-Serine => Choline + PS(20:4(8Z,11Z,14Z,17Z)/22:4(7Z,10Z,13Z,16Z)); enzyme: Phosphatidylserine synthase 1 (Ptdss1); EC 2.7.8.-
6. Transport: PS(20:4(8Z,11Z,14Z,17Z)/22:4(7Z,10Z,13Z,16Z)) [Endoplasmic Reticulum Membrane] => PS(20:4(8Z,11Z,14Z,17Z)/22:4(7Z,10Z,13Z,16Z)) [Mitochondrial Inner Membrane]
7. PS(20:4(8Z,11Z,14Z,17Z)/22:4(7Z,10Z,13Z,16Z)) => PE(20:4(8Z,11Z,14Z,17Z)/22:4(7Z,10Z,13Z,16Z)) + Carbon dioxide; enzyme: Phosphatidylserine decarboxylase proenzyme, mitochondrial (Pisd)

Linked pathways
Phosphatidylcholine Biosynthesis via PC(20:4(8Z,11Z,14Z,17Z)/22:4(7Z,10Z,13Z,16Z))

Proteins
Phosphatidylserine synthase 1 (Ptdss1, Q99LH2); Ethanolamine-phosphate cytidylyltransferase (Pcyt2, Q922E4); Choline kinase alpha (Chka, O54804); Choline/ethanolaminephosphotransferase 1 (Cept1, Q8BGS7); Phosphatidylserine decarboxylase proenzyme, mitochondrial (Pisd, Q8BSF4)

Metabolites
Adenosine diphosphate; Adenosine triphosphate; CDP-Ethanolamine; Carbon dioxide; Choline; Cytidine monophosphate; Cytidine triphosphate; DG(20:4(8Z,11Z,14Z,17Z)/22:4(7Z,10Z,13Z,16Z)/0:0); Ethanolamine; Hydrogen Ion; L-Serine; O-Phosphoethanolamine; PC(20:4(8Z,11Z,14Z,17Z)/22:4(7Z,10Z,13Z,16Z)); PE(20:4(8Z,11Z,14Z,17Z)/22:4(7Z,10Z,13Z,16Z)); PS(20:4(8Z,11Z,14Z,17Z)/22:4(7Z,10Z,13Z,16Z)); Pyrophosphate

Description
Phosphatidylethanolamines (PE) are a class of phospholipids that incorporate a phosphoric acid headgroup into a diacylglycerol backbone. They are the second most abundant phospholipid in eukaryotic cell membranes, and contrary to phosphatidylcholine, it is concentrated with phosphatidylserine in the cell membrane's inner leaflet. In the visualization, all enzymes that are dark green in colour are membrane-localized. The first pathway synthesizes phosphatidylethanolamine from ethanolamine via the Kennedy pathway. First, the cytosol-localized enzyme choline/ethanolamine kinase catalyzes the conversion of choline into phosphocholine. Second, choline-phosphate cytidylyltransferase, localized to the endoplasmic reticulum membrane, catalyzes the conversion of phosphocholine to CDP-choline. Last, choline/ethanolaminephosphotransferase catalyzes phosphatidylcholine biosynthesis from CDP-choline. It requires either magnesium or manganese ions as cofactors. Phosphatidylethanolamine is also synthesized from phosphatidylserine at the mitochondrial inner membrane by phosphatidylserine decarboxylase. Phosphatidylserine, itself, is synthesized using a base-exchange reaction with phosphatidylcholine. This reaction is catalyzed by phosphatidylserine synthase which is located in the endoplasmic reticulum membrane.